KBase model GCF_000737575.1, a genome-scale metabolic model of Synechococcus sp. KORDI-49: subsystems with one or two reactions
The model file names no subsystems; reactions are grouped by the subsystem or pathway that their identifiers have in BiGG, VMH, KEGG or MetaCyc, so a group may be only a fragment of its pathway.

Lysine degradation
- L-Lysine + H+ -> CO2 + Cadaverine in the cytosol. L-lysine carboxy-lyase (cadaverine-forming) (EC 4.1.1.18), encoded by KR49_RS03130.
- 2-Oxo-6-aminocaproate -> H2O + H+ + delta1-Piperideine-2-carboxylate in the cytosol. 6-Amino-2-oxohexanoate cyclation, no gene assigned.

Phenylalanine metabolism
- H2O + H+ + 2-Phenylacetamide <-> NH3 + PACT in the cytosol. 2-phenylacetamide amidohydrolase (EC 3.5.1.4), encoded by KR49_RS02875.
- 2-Oxoglutarate + L-Phenylalanine <-> L-Glutamate + Phenylpyruvate in the cytosol. L-Phenylalanine:2-oxoglutarate aminotransferase (EC 2.6.1.1, 2.6.1.5, 2.6.1.57), encoded by KR49_RS07120.

superpathway of (Kdo)2-lipid A biosynthesis
- D-Arabinose5-phosphate <-> D-Ribulose5-phosphate in the cytosol. D-arabinose-5-phosphate aldose-ketose-isomerase (EC 5.3.1.13), encoded by KR49_RS09100.

(aminomethyl)phosphonate degradation
- H2O + PPi -> 2 Phosphate + H+ in the cytosol. diphosphate phosphohydrolase (EC 3.6.1.1), encoded by KR49_RS11635 and KR49_RS11525.

Cysteine Metabolism
- H2S2O3 + O-Acetyl-L-serine + trdrd -> Acetate + H+ + Sulfite + L-Cysteine + trdox in the cytosol. O3-acetyl-L-serine:thiosulfate 2-amino-2-carboxyethyltransferase (reducing, L-cysteine-forming) (EC 2.5.1.47, 2.5.1.49), encoded by KR49_RS06700 and KR49_RS04680.

Taurine and hypotaurine metabolism
- ATP + Acetate <-> ADP + Acetylphosphate in the cytosol. ATP:acetate phosphotransferase (EC 2.7.2.1, 2.7.2.15), encoded by KR49_RS08935.

Transport, Vacuolar
- H2O [cytosol] -> H2O [extracellular space]. H2Ot5, no gene assigned.

Inositol phosphate metabolism
- H2O + Inositol 1-phosphate -> Phosphate + L-Inositol in the cytosol. 1D-myo-Inositol 1-phosphate phosphohydrolase (EC 3.1.3.25), encoded by KR49_RS01640.
- H2O + Inositol 4-phosphate -> Phosphate + L-Inositol in the cytosol. 1D-myo-Inositol 4-phosphate phosphohydrolase (EC 3.1.3.25), encoded by KR49_RS01640.

Purine and Pyrimidine Biosynthesis
- S-Dihydroorotate + Menaquinone 8 -> Orotate + Menaquinol 8 in the cytosol. dihydroorotic acid (menaquinone-8) (EC 1.3.3.1), encoded by KR49_RS07235.

Transport, extracellular
- Ca2+ [cytosol] + H+ [extracellular space] <-> Ca2+ [extracellular space] + H+ [cytosol]. calcium transport in/out via proton antiporter (EC 2.A.19.-.-), encoded by KR49_RS05615.
- H+ [extracellular space] + L-Lactate [extracellular space] <-> H+ [cytosol] + L-Lactate [cytosol]. L-lactate reversible transport via proton symport, encoded by KR49_RS09595.

Methane metabolism
- H2O + D-fructose-1,6-bisphosphate -> Phosphate + D-fructose-6-phosphate in the cytosol. D-Fructose-1,6-bisphosphate 1-phosphohydrolase (EC 3.1.3.11), encoded by KR49_RS02390.
- D-fructose-1,6-bisphosphate <-> Glycerone-phosphate + Glyceraldehyde3-phosphate in the cytosol. D-fructose-1,6-bisphosphate D-glyceraldehyde-3-phosphate-lyase (glycerone-phosphate-forming) (EC 4.1.2.13), encoded by KR49_RS03970.

poly(ribitol phosphate) wall teichoic acid biosynthesis I (B. subtilis)
- UDP-N-acetyl-D-mannosamine + Undecaprenyl diphospho N-acetyl-glucosamine <-> UDP + N-Acetyl-beta-D-mannosaminyl-1,4-N-acetyl-D- glucosaminyldiphosphoundecaprenol in the cytosol. UDP-N-acetyl-D-mannosamine:N-acetyl-beta-D-glucosaminyldiphosphoundecaprenol beta-1,4-N-acetylmannosaminyltransferase (EC 2.4.1.187), encoded by KR49_RS09355.

Cyanoamino acid metabolism
- L-Glutamate + L-3-Cyanoalanine <-> H2O + gamma-Glutamyl-beta-cyanoalanine in the cytosol. (5-Glutamyl)-peptide:amino-acid 5-glutamyltransferase (EC 2.3.2.2), encoded by KR49_RS00880.

catechol degradation to beta-ketoadipate
- Muconolactone <-> H+ + cis,cis-Muconate in the cytosol. 2,5-Dihydro-5-oxofuran-2-acetate lyase (decyclizing) (EC 5.5.1.1), encoded by KR49_RS12565 and KR49_RS12560.

Teichoic acid biosynthesis
- Isopentenyldiphosphate + all-trans-Hexaprenyl diphosphate -> PPi + H+ + all-trans-Heptaprenyl diphosphate in the cytosol. trans-hexaprenyltranstransferase (EC 2.5.1.-, 2.5.1.30), encoded by KR49_RS02860.

superpathway of phospholipid biosynthesis I (bacteria)
- Glycerol-3-phosphate + strcoa -> CoA + 1-octadecanoyl-sn-glycerol 3-phosphate in the cytosol. acyl-CoA:sn-glycerol-3-phosphate 1-O-acyltransferase (EC 2.3.1.15), encoded by KR49_RS06795 and KR49_RS05280.

Peptidoglycan Metabolism
- ATP + NH3 + Undecaprenyl-diphospho-N-acetylmuramoyl-(N-acetylglucosamine)-L-alanyl-D-glutamyl-L-lysyl-D-alanyl-D-alanine -> ADP + Phosphate + H+ + Undecaprenyl-diphospho-N-acetylmuramoyl-(N-acetylglucosamine)-L-alanyl-D-glutaminyl-L-lysyl-D-alanyl-D-alanine in the cytosol. Undecaprenyl-diphospho-N-acetylmuramoyl-(N-acetylglucosamine)- (EC 6.3.1.2), encoded by KR49_RS02565.

Aminobenzoate degradation
- H2O + Benzamide -> NH3 + Benzoate in the cytosol. Acylamide aminohydrolase (EC 3.5.1.4), encoded by KR49_RS02875.
- H2O + 4-Nitrophenyl phosphate -> Phosphate + PNP in the cytosol. 4-Nitrophenyl phosphate phosphohydrolase (EC 3.1.3.1, 3.1.3.2, 3.1.3.41), encoded by KR49_RS13015 and KR49_RS13470 and KR49_RS10920 and KR49_RS03960 and KR49_RS03955 and KR49_RS07530 and KR49_RS13080 and KR49_RS01435 and KR49_RS01430.

Lipoic acid metabolism
- ATP + Lipoate <-> PPi + Lipoyl-AMP in the cytosol. ATP:lipoate adenylyltransferase (EC 2.7.7.63), encoded by KR49_RS11830.

superpathway of chorismate metabolism
- H2O + GTP -> Formate + H+ + 7,8-Dihydroneopterin 3'-triphosphate in the cytosol. GTP 7,8-8,9-dihydrolase (EC 3.5.4.16), encoded by KR49_RS11810.
- 1-4-Dihydroxy-2-naphthoate + Farnesylfarnesylgeraniol -> CO2 + PPi + 2-Demethylmenaquinol 8 in the cytosol. 1,4-dihydroxy-2-naphthoate octaprenyltransferase (EC 2.5.1.74), no gene assigned.

TCA cycle VII (acetate-producers)
- L-Malate + Ubiquinone-8 -> Oxaloacetate + Ubiquinol-8 in the cytosol. FAD-dependent malate dehydrogenase (EC 1.1.5.4, 1.1.99.16), encoded by KR49_RS12075.

Galactose metabolism
- UDP-glucose <-> UDP-galactose in the cytosol. UDPglucose 4-epimerase (EC 5.1.3.2), encoded by KR49_RS05800 and KR49_RS09120.

Oxidoreduction of electron transfer metabolites
- NADH [cytosol] + 4.5 H+ [cytosol] + Ubiquinone-8 [cytosol] <-> NAD [cytosol] + 3.5 H+ [extracellular space] + Ubiquinol-8 [cytosol]. NADH dehydrogenase (ubiquinone-8 & 3.5 protons) (EC 1.6.5.3), encoded by KR49_RS09205 and KR49_RS09195 and KR49_RS06920 and KR49_RS06925 and KR49_RS09200 and KR49_RS07045.

rubber biosynthesis
- Isopentenyldiphosphate + Farnesyldiphosphate -> PPi + H+ + trans,trans,cis-Geranylgeranyl diphosphate in the cytosol. Farnesyl diphosphate:Isopentenyl diphosphate farnesyl cistransferase (EC 2.5.1.-), encoded by KR49_RS03180.

Lipid A-core biosynthesis (E. coli K-12)
- 3 H+ + kdo2-lipid a + ADP-L-glycero-D-manno-heptose -> ADP + heptosyl-kdo2-lipidA in the cytosol. heptosyltransferase I (LPS core synthesis) (EC 2.4.-.-), no gene assigned.
- ADP-L-glycero-D-manno-heptose + heptosyl-kdo2-lipidA <-> ADP + heptosyl-heptosyl-kdo2-lipidA in the cytosol. heptosyltransferase II (LPS core synthesis) (EC 2.-.-.-), encoded by KR49_RS11225.

Alanine and Aspartate Metabolism
- H2O + FAD + H+ + D-Alanine <-> NH3 + Pyruvate + FADH2 in the cytosol. D-Amino acid dehydrogenase (EC 1.4.99.1), encoded by KR49_RS08055.

heterolactic fermentation
- NAD + 6-Phospho-D-gluconate <-> NADH + CO2 + D-Ribulose5-phosphate in the cytosol. rxn11040 (EC 1.1.1.343, 1.1.1.44), encoded by KR49_RS02375.

ATP biosynthesis
- ADP [cytosol] + Phosphate [cytosol] + 4 H+ [extracellular space] <-> H2O [cytosol] + ATP [cytosol] + 3 H+ [cytosol]. F(1)-ATPase (EC 3.6.3.14, 7.1.2.2), encoded by KR49_RS05680 and KR49_RS05595 and KR49_RS05600 and KR49_RS05675 and KR49_RS05685 and KR49_RS05710.

adenosylcobalamin biosynthesis II (aerobic)
- S-Adenosyl-L-methionine + UroporphyrinogenIII <-> S-Adenosyl-homocysteine + H+ + Precorrin 1 in the cytosol. S-adenosyl-L-methionine:uroporphyrinogen-III C-methyltransferase (EC 2.1.1.107), encoded by KR49_RS07940.
- S-Adenosyl-L-methionine + Precorrin 1 <-> S-Adenosyl-homocysteine + Precorrin 2 in the cytosol. S-adenosyl-L-methionine:precorrin-1 C-methyltransferase (EC 2.1.1.107), encoded by KR49_RS07940.

D-Alanine metabolism
- L-Alanine <-> D-Alanine in the cytosol. alanine racemase (EC 5.1.1.1), encoded by KR49_RS09985.
- ATP + 2 D-Alanine -> ADP + Phosphate + H+ + Ala-Ala in the cytosol. D-AlanineD-Alanine ligase (ADP-forming) (EC 6.3.2.4), no gene assigned.

Butanoate metabolism
- ATP + CoA + Acetoacetate -> PPi + AMP + H+ + Acetoacetyl-CoA in the cytosol. Acetoacetate:CoA ligase (AMP-forming) (EC 6.2.1.16), encoded by KR49_RS04700.

aerobic respiration I (cytochrome c)
- NADH + H+ + Ubiquinone-8 -> NAD + Ubiquinol-8 in the cytosol. dihydronicotinamide adenine dinucleotide-coenzyme Q reductase (EC 1.6.5.2, 1.6.5.3, 1.6.5.9), encoded by KR49_RS09655 and KR49_RS06385.
- Succinate + Ubiquinone-8 <-> Fumarate + Ubiquinol-8 in the cytosol. fumarate reductase complex (i.e. FRD, involved in anaerobic respiration, repressed in aerobic respiration) (EC 1.3.5.1, 1.3.99.1), encoded by KR49_RS05135 or (KR49_RS05135 and KR49_RS05140).

ophiobolin F biosynthesis
- Isopentenyldiphosphate + Geranylgeranyl diphosphate -> PPi + H+ + pendp in the cytosol. geranylgeranyl-diphosphate:isopentenyl-diphosphate transtransferase (EC 2.5.1.81), encoded by KR49_RS02860.

enterobacterial common antigen biosynthesis
- UDP-N-acetylglucosamine + Undecaprenylphosphate <-> UMP + Undecaprenyl diphospho N-acetyl-glucosamine in the cytosol. UDP-N-acetyl-D-glucosamine:undecaprenyl-phosphate N-acetyl-D-glucosamine phosphotransferase (EC 2.7.8.33), encoded by KR49_RS09450 and KR49_RS05795.

Quinone Biosynthesis
- Isopentenyldiphosphate + pendp -> PPi + H+ + all-trans-Hexaprenyl diphosphate in the cytosol. PPTT (EC 2.5.1.-, 2.5.1.33), encoded by KR49_RS02860.

Selenocompound metabolism
- H2O + ATP + Selenide <-> Phosphate + AMP + 2 H+ + Selenophosphate in the cytosol. ATP:selenide, water phosphotransferase (EC 2.7.9.3), encoded by KR49_RS09115.

long-chain fatty acid activation
- ATP + CoA + ocdca -> PPi + AMP + H+ + strcoa in the cytosol. acyl-coenzyme A ligase (EC 6.2.1.3), encoded by KR49_RS04700.
- ATP + CoA + Myristic acid -> PPi + AMP + H+ + Myristoyl-CoA in the cytosol. acyl-coenzyme A ligase (EC 6.2.1.3), encoded by KR49_RS04700.

Methionine and cysteine metabolism
- Succinate + H+ + Cystathionine <-> L-Cysteine + O-Succinyl-L-homoserine in the cytosol. O-Succinyl-L-homoserine succinate-lyase (adding cysteine) (EC 2.5.1.48), encoded by KR49_RS04675.

Carbon fixation pathways in prokaryotes
- Fumarate + FADH2 -> FAD + Succinate + H+ in the cytosol. Succinate:(acceptor) oxidoreductase (EC 1.3.99.1), encoded by KR49_RS05135 and KR49_RS05140.

Channel-type facilitator
- H+ [extracellular space] + K+ [cytosol] <-> H+ [cytosol] + K+ [extracellular space]. potassium transport out via proton antiport (EC 2.A.37.-.-), encoded by KR49_RS06400 or KR49_RS06405.

Styrene degradation
- H2O + Acrylamide -> NH3 + Acrylate in the cytosol. AMID5 (EC 3.5.1.4), encoded by KR49_RS02875.

trehalose biosynthesis I
- UDP-glucose + D-glucose-6-phosphate <-> UDP + Trehalose 6-phosphate in the cytosol. UDPglucose:D-glucose-6-phosphate 1-alpha-D-glucosyltransferase (EC 2.4.1.15), encoded by KR49_RS01605.

Nucleotide Metabolism
- AMP + Triphosphate <-> ADP + PPi in the cytosol. adenylate kinase (Inorganic triphosphate), encoded by KR49_RS10045.

superpathway of histidine, purine, and pyrimidine biosynthesis
- S-Dihydroorotate + Ubiquinone-8 -> Orotate + Ubiquinol-8 in the cytosol. (S)-dihydroorotate:quinone oxidoreductase (EC 1.3.3.1, 1.3.5.2), encoded by KR49_RS07235.

Transport, Outer Membrane Porin
- K+ [extracellular space] <-> K+ [cytosol]. Potassium uptake (EC 1.A.1.-.-), encoded by KR49_RS07570 and KR49_RS03925.

Tryptophan metabolism
- H2O + Indole-3-acetamide -> NH3 + Indoleacetate in the cytosol. Indole-3-acetamide amidohydrolase (EC 3.5.1.4), encoded by KR49_RS02875.

superpathway of purine nucleotides de novo biosynthesis II
- ATP + Formate + GAR -> ADP + Phosphate + H+ + N-Formyl-GAR in the cytosol. glycinamide ribonucleotide transformylase (EC 2.1.2.-), encoded by KR49_RS08115.

pentose phosphate pathway (oxidative branch) I
- NADP + D-glucose-6-phosphate <-> NADPH + H+ + 6-phospho-D-glucono-1-5-lactone in the cytosol. D-glucose-6-phosphate:NADP+ 1-oxidoreductase (EC 1.1.1.363, 1.1.1.49), encoded by KR49_RS04260.

Fatty acid activation
- ATP + CoA + octadecenoate -> PPi + AMP + Octadecenoyl-CoA in the cytosol. fatty-acid--CoA ligase (octadecenoate), encoded by KR49_RS04700.

Sulfur metabolism
- APS + FADH2 -> FAD + AMP + 2 H+ + Sulfite in the cytosol. AMP,sulfite:acceptor oxidoreductase (adenosine-5'-phosphosulfate-forming) (EC 1.8.99.2), no gene assigned.

1,3-propanediol biosynthesis (engineered)
- D-Glucose [extracellular space] + H+ [extracellular space] -> D-Glucose [cytosol] + H+ [cytosol]. D-glucose transport in via proton symport, no gene assigned.

Fatty acid synthesis
- 16 NADPH + 15 H+ + Acetoacetyl-ACP + 7 Malonyl-acyl-carrierprotein- -> 8 H2O + 16 NADP + 7 CO2 + 7 ACP + Octadecanoyl-ACP in the cytosol. Fatty acid biosynthesis (n-C18:0), no gene assigned.

L-isoleucine degradation I
- NAD + CoA + 3MOP -> NADH + CO2 + 2-Methylbutyryl-CoA in the cytosol. (S)-3-methyl-2-oxopentanoate:NAD+ 2-oxidoreductase (CoA-methylbutanoylating) (EC 1.2.1.-, 1.2.1.25), no gene assigned.

Toluene degradation
- H2O + NADP + p-Hydroxybenzaldehyde -> NADPH + 2 H+ + 4-Hydroxybenzoate in the cytosol. 4-Hydroxybenzaldehyde:NADP+ oxidoreductase (EC 1.2.1.7), no gene assigned.

L-leucine degradation I
- NAD + CoA + 4MOP -> NADH + CO2 + Isovaleryl-CoA in the cytosol. 4-methyl-2-oxopentanoate:NAD+ oxidoreductase (CoA-mehtylpropanoylating) (EC 1.2.1.25), no gene assigned.

Valine, leucine, and isoleucine metabolism
- NAD + 2-Isopropylmalate -> NADH + CO2 + 4MOP in the cytosol. 3-isopropylmalate dehydrogenase, no gene assigned.

Lipids
- 12 NADPH + Acetyl-CoA + 17 H+ + 6 Malonyl-CoA -> 5 H2O + 12 NADP + 7 CoA + 6 CO2 + Myristic acid in the cytosol. b-ketoacyl synthetase (n-C14:0), no gene assigned.

L-lysine biosynthesis I
- Pyruvate + L-Aspartate4-semialdehyde -> 2 H2O + H+ + Dihydrodipicolinate in the cytosol. L-Aspartate-4-semialdehyde hydro-lyase (adding pyruvate and cyclizing) (EC 4.2.1.52), no gene assigned.